One subsystem of Alcanivorax-pacificus (paromita98/RECONSTRUCTION-OF-GENOME-SCALE-METABOLIC-MODEL), a genome-scale metabolic model of Isoalcanivorax pacificus: 14 reactions and 7 genes.

- H2O + NAD + p-Hydroxybenzaldehyde ⇌ 2 H+ + NADH + 4-Hydroxybenzoate in the cytosol. 4-hydroxybenzaldehyde:NAD+ oxidoreductase (EC 1.2.1.28), encoded by NZ_CP004387_1_1313383_1312004 or NZ_CP004387_1_1556265_1557752 or NZ_CP004387_1_1605592_1607118 or NZ_CP004387_1_2756613_2758019 or NZ_CP004387_1_773321_771885.
- NAD + Phenylcarbinol ⇌ H+ + NADH + Benzaldehyde in the cytosol. Aromatic alcohol:NAD+ oxidoreductase (EC 1.1.1.90), no gene assigned.
- H2O + NAD + Benzaldehyde ⇌ 2 H+ + NADH + Benzoate in the cytosol. Benzaldehyde:NAD+ oxidoreductase (EC 1.2.1.29), encoded by NZ_CP004387_1_1313383_1312004 or NZ_CP004387_1_1556280_1557737 or NZ_CP004387_1_2756613_2758019 or NZ_CP004387_1_773321_771885.
- H+ + NADH + Cyclohexanone ⇌ NAD + Hexalin in the cytosol. cyclohexanol:NAD+ oxidoreductase (EC 1.1.1.90), no gene assigned.
- NAD + 2-phenylethanol ⇌ H+ + NADH + alpha-Tolualdehyde in the cytosol. Phenylethylalcohol:NAD+ oxidoreductase (EC 1.1.1.1), no gene assigned.
- NAD + Tyrosol ⇌ H+ + NADH + 4-Hydroxyphenylacetaldehyde in the cytosol. 4-Hydroxyphenylethanol:NAD+ oxidoreductase (EC 1.1.1.1), no gene assigned.
- NAD + p-Cumic alcohol ⇌ H+ + NADH + Cuminaldehyde in the cytosol. p-Cumic alcohol:NAD+ oxidoreductase (EC 1.1.1.90), no gene assigned.
- NAD + 4-Tolylcarbinol ⇌ H+ + NADH + p-Tolualdehyde in the cytosol. 4-Methylbenzyl alcohol:NAD+ oxidoreductase (EC 1.1.1.90), no gene assigned.
- H2O + NADP + p-Tolualdehyde ⇌ 2 H+ + NADPH + Toluate in the cytosol. p-Methylbenzaldehyde:NADP+ oxidoreductase (EC 1.2.1.28), encoded by NZ_CP004387_1_122230_120926 or NZ_CP004387_1_1313383_1312004 or NZ_CP004387_1_1556265_1557752 or NZ_CP004387_1_1605592_1607118 or NZ_CP004387_1_2756613_2758019.
- NAD + 3-methylbenzylalcohol ⇌ H+ + NADH + m-Tolualdehyde in the cytosol. Benzyl alcohol dehydrogenase (EC 1.1.1.90), no gene assigned.
- H2O + NADP + m-Tolualdehyde ⇌ 2 H+ + NADPH + m-toluate in the cytosol. rxn03935 (EC 1.2.1.28), encoded by NZ_CP004387_1_122230_120926 or NZ_CP004387_1_1313383_1312004 or NZ_CP004387_1_1556265_1557752 or NZ_CP004387_1_1605592_1607118 or NZ_CP004387_1_2756613_2758019.
- NAD + 2-Methylbenzyl alcohol ⇌ H+ + NADH + o-Tolualdehyde in the cytosol. rxn03650 (EC 1.1.1.90), no gene assigned.
- H2O + NADP + o-Tolualdehyde ⇌ 2 H+ + NADPH + o-Toluate in the cytosol. rxn03934 (EC 1.2.1.28), encoded by NZ_CP004387_1_122230_120926 or NZ_CP004387_1_1313383_1312004 or NZ_CP004387_1_1556265_1557752 or NZ_CP004387_1_1605592_1607118 or NZ_CP004387_1_2756613_2758019.
- H2O + NAD + 3-Hydroxybenzaldehyde ⇌ 2 H+ + NADH + 3-Hydroxybenzoate in the cytosol. 3-hydroxybenzaldehyde:NAD+ oxidoreductase (EC 1.2.1.28), encoded by NZ_CP004387_1_1313383_1312004 or NZ_CP004387_1_1556265_1557752 or NZ_CP004387_1_1605592_1607118 or NZ_CP004387_1_2756613_2758019 or NZ_CP004387_1_773321_771885.

Subsystem: 1,3-dimethylbenzene degradation to 3-methylbenzoate